Membrane Lipid Metabolism in an organism or community that the file does not name
Subsystem of ModelinRefCondition_sqdg181_9_c (bgoli/cbmpy-dev), a genome-scale metabolic model of an organism or community that the file does not name. It holds 3 reactions.
The model file names no subsystems; reactions are grouped by the subsystem or pathway that their identifiers have in BiGG, VMH, KEGG or MetaCyc, so a group may be only a fragment of its pathway.

reaction | equation | compartment | EC | gene rule | PMID
beta-ketoacyl-ACP synthase | H+ + Malonyl-[acyl-carrier protein] + Acetyl-ACP → CO2 + Acetoacetyl-ACP + acyl carrier protein | cytosol | 2.3.1.-, 2.3.1.179, 2.3.1.180 | - | -
Malonyl-CoA-ACP transacylase | acyl carrier protein + Malonyl-CoA ⇌ Malonyl-[acyl-carrier protein] + CoA | cytosol | 2.3.1.-, 2.3.1.0, 2.3.1.39 | - | -
beta-ketoacyl-ACP synthase (2) | H+ + Malonyl-[acyl-carrier protein] + Acetyl-CoA → CO2 + Acetoacetyl-ACP + CoA | cytosol | 2.3.1.180 | - | -